1441379.3 (emmamglass/PATHGENN): Thiamine metabolism
Organism: Mycoplasmoides pneumoniae M29
7 reactions and 3 genes.
The model file names no subsystems; reactions are grouped by the subsystem or pathway that their identifiers have in BiGG, VMH, KEGG or MetaCyc, so a group may be only a fragment of its pathway.
The model names genes by KEGG entries, such as mpn:MPN249. These are probably homologs, not this organism's own genes.

- H2O + TPP ⇌ Phosphate + H+ + Thiamine phosphate in the cytosol. Thiamin Diphosphate Phosphohydrolase (EC 3.6.1.15), encoded by mpn:MPN249 or psuu:Psuf_007680.
- Thiamine phosphate + ADP → Thiamin + ATP in the cytosol. ATP:thiamine phosphotransferase (EC 2.7.1.89), encoded by mict:FIU95_11690.
- Phosphate + H+ + Thiamin → H2O + Thiamine phosphate in the cytosol. Thiamin Monophosphate Phosphohydrolase (EC 3.1.3.-, 3.1.3.100, 3.1.3.2), no gene assigned.
- H2O + Thiamine phosphate → Phosphate + H+ + Thiamin in the cytosol. Rxnqt-4191.D (EC 3.1.3.-, 3.1.3.100, 3.1.3.2), encoded by mpn:MPN249 or psuu:Psuf_007680.
- Pyruvate + H+ + Glyceraldehyde3-phosphate → CO2 + 1-deoxy-D-xylulose5-phosphate in the cytosol. 1-Deoxy-D-Xylulose-5-Phosphate Synthase (EC 2.2.1.7), no gene assigned.
- ATP + 4-Amino-5-phosphomethyl-2-methylpyrimidine → ADP + 4-Amino-2-methyl-5-diphosphomethylpyrimidine in the cytosol. ATP:4-amino-2-methyl-5-phosphomethylpyrimidine phosphotransferase (EC 2.7.4.7), no gene assigned.
- 4-Methyl-5--2-phosphoethyl-thiazole + 4-Amino-2-methyl-5-diphosphomethylpyrimidine + H+ → PPi + Thiamine phosphate in the cytosol. 2-Methyl-4-Amino-5-Hydroxymethylpyrimidine-Diphosphate:4-Methyl-5-(2-Phosphoethyl)-Thiazole 2-Methyl-4-Aminopyridine-5-Methenyltransferase (EC 2.5.1.3), no gene assigned.